Tryptophan metabolism in an organism or community that the file does not name
Subsystem of SRR9222033.asm1 (Gibbons-Lab/2021_microbiome_course_data), a genome-scale metabolic model of an organism or community that the file does not name. It holds 4 reactions and 8 genes.
The model file names no subsystems; reactions are grouped by the subsystem or pathway that their identifiers have in BiGG, VMH, KEGG or MetaCyc, so a group may be only a fragment of its pathway.

reaction | equation | compartment | EC | gene rule | PMID
L-Tryptophan decarboxy-lyase | H+ + L-Tryptophan -> CO2 + Tryptamine cytosol | cytosol | 4.1.1.28 | - | -
Tryptamine:oxygen oxidoreductase(deaminating)(flavin-containing) | H2O + O2 + Tryptamine cytosol -> Hydrogen peroxide + Indole 3 acetaldehyde + Ammonium | cytosol | 1.4.3.21, 1.4.3.22, 1.4.3.4, 1.4.3.5, 1.4.3.6, 1.5.3.17 | k141_75_105 | -
Aldehyde dehydrogenase (indole-3-acetaldehyde, NAD) | H2O + Indole 3 acetaldehyde + NAD+ -> 2 H+ + Indole 3 acetate + NADH | cytosol | 1.2.1.3 | k141_69_30 or k141_92_9 | -
Tryptophan transaminase | 2-Oxoglutarate + L-Tryptophan <-> L-Glutamate + Indolepyruvate | cytosol | 2.6.1.27 | k141_121_24 or k141_171_202 or k141_171_500 or k141_171_531 or k141_197_12 | -

Genes: k141_69_30, k141_92_9, k141_121_24, k141_171_202, k141_171_500, k141_171_531, k141_197_12, k141_75_105